Fatty Acid Degradation in Yoonia vestfoldensis
Subsystem of Yoonia_vestfoldensis (zimmermann-kogadeeva-group/Practical_Metabolic_modelling), a genome-scale metabolic model of Yoonia vestfoldensis. It holds 6 reactions and 4 genes.
The model file names no subsystems; reactions are grouped by the subsystem or pathway that their identifiers have in BiGG, VMH, KEGG or MetaCyc, so a group may be only a fragment of its pathway.

1. Acyl-CoA dehydrogenase (butanoyl-CoA), EC 1.3.1.44, 1.3.1.9, 1.3.99.2
   Crotonoyl-CoA + H+ + NADH => Butanoyl-CoA + NAD+  (cytosol)
   Genes: 314232_SAMN02436109_GCA_000152785_00181
   KEGG R01171; MetaNetX MNXR95305

2. Acyl-CoA dehydrogenase (hexanoyl-CoA), EC 1.3.1.44
   H+ + Trans-Hex-2-enoyl-CoA + NADH <=> Hexanoyl-CoA (n-C6:0CoA) + NAD+  (cytosol)
   Genes: 314232_SAMN02436109_GCA_000152785_00181
   MetaNetX MNXR95308

3. Acyl-CoA dehydrogenase (octanoyl-CoA), EC 1.3.99.3
   NAD+ + Octanoyl-CoA (n-C8:0CoA) <=> H+ + NADH + Trans-Oct-2-enoyl-CoA  (cytosol)
   Genes: 314232_SAMN02436109_GCA_000152785_00181
   MetaNetX MNXR95310

4. Fatty acid  CoA ligase  tetradecanoate
   ATP + CoA + Tetradecanoate (n-C14:0) => AMP + Diphosphate + Tetradecanoyl-CoA (n-C14:0CoA)  (cytosol)
   Genes: 314232_SAMN02436109_GCA_000152785_01580 or 314232_SAMN02436109_GCA_000152785_01813
   MetaNetX MNXR99145

5. Acyl-CoA dehydrogenase (tetradecanoyl-CoA), EC 1.3.99.3
   NAD+ + Tetradecanoyl-CoA (n-C14:0CoA) <=> H+ + NADH + Trans-Tetradec-2-enoyl-CoA  (cytosol)
   Genes: 314232_SAMN02436109_GCA_000152785_00181
   MetaNetX MNXR95315

6. 3 hydroxyacyl CoA dehydratase  3 hydroxybutanoyl CoA
   (S)-3-Hydroxybutanoyl-CoA <=> (R)-3-Hydroxybutyryl-CoA  (cytosol)
   Genes: 314232_SAMN02436109_GCA_000152785_01827